One subsystem of Model Exported from COBRA Toolbox (duartetorreserick/Genome-scale_metabolic_reconstruction), a genome-scale metabolic model of an organism or community that the file does not name: 8 reactions and 15 genes.
The model file names no subsystems; reactions are grouped by the subsystem or pathway that their identifiers have in BiGG, VMH, KEGG or MetaCyc, so a group may be only a fragment of its pathway.

1. L-Citrulline:L-aspartate ligase (AMP-forming), EC 6.3.4.5
   ATP + L-citrulline + L-aspartate => H+ + AMP + diphosphate + L-arginino-succinate  (cytosol)
   Genes: G_PHVUL.003G209766 or G_PHVUL.003G209832

2. N-(L-Argininosuccinate) arginie-lyase, EC 4.3.2.1
   L-arginino-succinate => fumarate + L-arginine  (cytosol)
   Genes: G_PHVUL.009G036600 or G_PHVUL.002G296600

3. Carbon-dioxide:L-glutamine amido-ligase (ADP-forming,, EC 6.3.5.5
   H2O + 2 ATP + hydrogencarbonate + L-glutamine => 2 H+ + 2 ADP + phosphate + L-glutamate + carbamoyl phosphate  (cytosol)
   Genes: G_PHVUL.009G147600 or G_PHVUL.005G137400

4. N2-Acetyl-L-ornithine:2-oxoglutarate aminotransferase, EC 2.6.1.11
   L-glutamate + N-acetyl-L-glutamate 5-semialdehyde => 2-oxoglutarate + N-acetyl-L-ornithine  (cytosol)
   Genes: G_PHVUL.006G002000

5. N2-Acetyl-L-ornithine amidohydrolase, EC 3.5.1.16
   H2O + N-acetyl-L-ornithine => L-ornithine + acetate  (cytosol)
   Genes: G_PHVUL.002G007200

6. Acetyl-CoA:L-glutamate N-acetyltransferase, EC 2.3.1.1
   acetyl-CoA + L-glutamate => H+ + coenzyme A + N-acetyl-L-glutamate  (cytosol)
   Genes: G_PHVUL.003G234400 or G_PHVUL.008G259100 or G_PHVUL.007G158000 or G_PHVUL.006G098000 or G_PHVUL.002G010200

7. ATP:N-acetyl-L-glutamate 5-phosphotransferase, EC 2.7.2.8
   ATP + N-acetyl-L-glutamate => ADP + N-acetylglutamyl-phosphate  (cytosol)
   Genes: G_PHVUL.009G099600

8. N-Acetyl-L-glutamate-5-semialdehyde:NADP+ 5-oxidoreductase, EC 1.2.1.38
   H+ + NADPH + N-acetylglutamyl-phosphate => phosphate + NADP+ + N-acetyl-L-glutamate 5-semialdehyde  (cytosol)
   Genes: G_PHVUL.003G012000

Subsystem: L-arginine biosynthesis I (via L-ornithine)